Tropane, piperidine and pyridine alkaloid biosynthesis in Yersinia pseudotuberculosis serotype IB (strain PB1/+)
Subsystem of Path2Models BMID000000140483, a genome-scale metabolic model of Yersinia pseudotuberculosis serotype IB (strain PB1/+). It holds 4 reactions and 6 genes.
The model assigns no subsystems; reactions are grouped by the KEGG pathway of their KEGG reaction, so a group may be only a fragment of its pathway. Arrows are two-way because the pipeline did not curate directions.

- 2-oxoglutarate + L-phenylalanine <-> keto-phenylpyruvate + L-glutamate in the intracellular. L-Phenylalanine:2-oxoglutarate aminotransferase (EC 2.6.1.1, 2.6.1.24, 2.6.1.42, 2.6.1.5, 2.6.1.57, 2.6.1.58, 2.6.1.60, 2.6.1.7, 2.6.1.9), encoded by YPTS_0400 or YPTS_1669 or YPTS_1536 or MetaCyc_GHIH_498_MONOMER or MetaCyc_GHIH_1655_MONOMER.
- pyruvate + L-phenylalanine <-> keto-phenylpyruvate + L-alanine zwitterion in the intracellular. L-phenylalanine:pyruvate aminotransferase (EC 2.6.1.58), encoded by YPTS_0400 or YPTS_1536 or YPTS_1669.
- H(+) + H2O + L-1-piperideine-6-carboxylate <-> allysine zwitterion in the intracellular. (S)-2-Amino-6-oxohexanoate hydro-lyase (spontaneous) (EC 1.4.1.18), no gene assigned.
- H(+) + L-lysinium(1+) <-> CO(2) + cadaverine in the intracellular. L-lysine carboxy-lyase (cadaverine-forming) (EC 4.1.1.18), encoded by MetaCyc_GHIH_1447_MONOMER.

Genes: YPTS_0400, YPTS_1669, YPTS_1536, MetaCyc_GHIH_498_MONOMER, MetaCyc_GHIH_1655_MONOMER, MetaCyc_GHIH_1447_MONOMER